One subsystem of AGORA2 Streptococcus mutans NLML9, a genome-scale metabolic model of Streptococcus mutans NLML9, version 2.01: 8 reactions and 7 genes.

reaction | equation | compartment | EC | gene rule | PMID
N-acetylglutamate synthase | Acetyl-CoA + L-glutamate -> N-acetyl-L-glutamate(2-) + CoA + H+ | cytosol | 2.3.1.1 | 857127.3.9_19_1.peg or 857127.3.9_19_1.peg | -
Acetylornithine deacetylase, reversible | N(2)-acetyl-L-ornithine + H2O <-> Acetate + Ornithine | cytosol | 3.5.1.14, 3.5.1.16 | 857127.3.7_8.peg | -
Glycine Amidinotransferase, Cytosolic | L-arginine + Glycine <-> guanidinoacetic acid + Ornithine | cytosol | 2.1.4.1 | SMU72_RS02985 | -
ornithine carbamoyltransferase | Carbamoyl phosphate + Ornithine <-> L-citrulline + H+ + phosphate | cytosol | 2.1.3.3 | 857127.3.1632_21.peg | -
Ornithine Decarboxylase | H+ + Ornithine -> CO2 + Putrescine | cytosol | 4.1.1.17 | SMU72_RS06865 or WP_002262554.1 | -
Spermidine Synthase | S-Adenosylmethioninamine + Putrescine -> 5-Methylthioadenosine + H+ + Spermidine | cytosol | 2.5.1.16 | - | -
N-acetyl-g-glutamyl-phosphate reductase | 2-acetamido-5-oxopentanoate + NADP+ + phosphate <-> N-acetyl-L-gamma-glutamyl phosphate(3-) + H+ + NADPH | cytosol | 1.2.1.38 | 857127.3.8_5.peg | -
L-Glutamate 5-Semialdehyde Dehydratase (Spontaneous) | L-Glutamate 5-semialdehyde -> 1-Pyrroline-5-carboxylate + H2O + H+ | cytosol | - | - | -

Subsystem: Urea cycle